One subsystem of Lactobacillus rhamnosus strain AMC143 (Tjmoutinho/Lactobacillus), a genome-scale metabolic model of Lacticaseibacillus rhamnosus: 12 reactions and 9 genes.
The model file names no subsystems; reactions are grouped by the subsystem or pathway that their identifiers have in BiGG, VMH, KEGG or MetaCyc, so a group may be only a fragment of its pathway.

1. ATP:L-glutamate 5-phosphotransferase, EC 2.7.2.11
   ATP + L-Glutamate <-> ADP + L-Glutamyl 5-phosphate  (cytosol)
   Genes: 47715_._245_._peg_._299

2. L-glutamate-5-semialdehyde:NADP+ 5-oxidoreductase (phosphorylating), EC 1.2.1.41
   NADPH + H+ + L-Glutamyl 5-phosphate -> NADP + Phosphate + L-Glutamate5-semialdehyde  (cytosol)
   Genes: 47715_._245_._peg_._298

3. L-glutamate 5-semialdehyde dehydratase (spontaneous)
   L-Glutamate5-semialdehyde -> H2O + H+ + 1-Pyrroline-5-carboxylate  (cytosol)

4. L-Proline:NADP+ 5-oxidoreductase, EC 1.5.1.2
   NADP + L-Proline <-> NADPH + 2 H+ + 1-Pyrroline-5-carboxylate  (cytosol)
   Genes: 47715_._245_._peg_._1503

5. L-Proline:NAD+ 5-oxidoreductase, EC 1.5.1.2
   NAD + L-Proline <-> NADH + 2 H+ + 1-Pyrroline-5-carboxylate  (cytosol)
   Genes: 47715_._245_._peg_._1503

6. L-Ornithine:2-oxo-acid aminotransferase, EC 2.6.1.13
   L-Glutamate + L-Glutamate5-semialdehyde -> 2-Oxoglutarate + Ornithine  (cytosol)

7. L-ornithine carboxy-lyase (putrescine-forming), EC 4.1.1.17
   Ornithine + H+ -> CO2 + Putrescine  (cytosol)
   Genes: 47715_._245_._peg_._1095 or 47715_._245_._peg_._732

8. L-Arginine:4-aminobutanoate amidinotransferase, EC 2.1.4.1
   L-Arginine + GABA <-> Ornithine + 4-Guanidinobutanoate  (cytosol)
   Genes: 47715_._245_._peg_._2829 or 47715_._245_._peg_._2830

9. gamma-glutamyl-gamma aminobutyric acid dehydrogenase, EC 1.2.1.-
   H2O + NADP + gamma-glutamyl-gamma-butyraldehyde -> NADPH + 2 H+ + gamma-Glutamyl-GABA  (cytosol)
   Genes: 47715_._245_._peg_._185

10. 4-Guanidinobutanamide amidohydrolase, EC 3.5.1.4
   H2O + 4-Guanidinobutanamide -> NH3 + 4-Guanidinobutanoate  (cytosol)
   Genes: 47715_._245_._peg_._595

11. 4-aminobutanal:NAD+ 1-oxidoreductase, EC 1.2.1.-, 1.2.1.19, 1.2.1.3
   H2O + NAD + 4-Aminobutanal -> NADH + 2 H+ + GABA  (cytosol)
   Genes: 47715_._245_._peg_._185

12. rxn05126, EC 1.2.1.-
   H2O + NAD + gamma-glutamyl-gamma-butyraldehyde -> NADH + 2 H+ + gamma-Glutamyl-GABA  (cytosol)
   Genes: 47715_._245_._peg_._185

Genes: 47715_._245_._peg_._299, 47715_._245_._peg_._1095, 47715_._245_._peg_._732, 47715_._245_._peg_._185, 47715_._245_._peg_._595, 47715_._245_._peg_._1503, 47715_._245_._peg_._2829, 47715_._245_._peg_._2830, 47715_._245_._peg_._298

Subsystem: Arginine and proline metabolism